AGORA2 Salmonella enterica subsp enterica serovar Enteritidis str 622731 39: Ubiquinone and other terpenoid-quinone biosynthesis
Organism: Salmonella enterica subsp enterica serovar Enteritidis str 622731 39
24 reactions and 18 genes.

- 2-Octaprenyl-3-methyl-6-methoxy-1,4-benzoquinone + NADPH + O2 → H2O + NADP+ + 2-Octaprenyl-3-methyl-5-hydroxy-6-methoxy-1,4-benzoquinone in the cytosol. oxidoreductase (EC 1.14.13.-), encoded by 887064.3.1212_16.peg.
- S-Adenosyl-L-methionine + 2-Octaprenyl-3-methyl-5-hydroxy-6-methoxy-1,4-benzoquinone ⇌ S-Adenosyl-L-homocysteine + Ubiquinone-8 in the cytosol. 3-demethylubiquinone-9 3-o-methyltransferase (EC 2.1.1.64), encoded by 887064.3.1188_11.peg or 887064.3.1188_11.peg or 887064.3.442_11.peg or 887064.3.442_11.peg.
- 2-Demethylmenaquinone 8 + S-Adenosyl-L-methionine ⇌ S-Adenosyl-L-homocysteine + H+ + Menaquinone 8 in the cytosol. S-adenosylmethione:2-demthylmenaquinone methyltransferase (menaquinone 8), encoded by 887064.3.3034.peg.
- 2-Demethylmenaquinol 8 + S-Adenosyl-L-methionine → S-Adenosyl-L-homocysteine + H+ + Menaquinol 8 in the cytosol. S-adenosylmethione:2-demthylmenaquinole methyltransferase (menaquinone 8) (EC 2.1.1.163), no gene assigned.
- chorismate → 4-hydroxybenzoate + Pyruvate in the cytosol. Chorismate pyruvate lyase (EC 4.1.3.40), encoded by 887064.3.3627_1.peg.
- 4-hydroxybenzoate + all-trans-Octaprenyl diphosphate → 3-Octaprenyl-4-hydroxybenzoate + Diphosphate in the cytosol. Hydroxybenzoate octaprenyltransferase (EC 2.5.1.39), encoded by 887064.3.3628_4.peg.
- 3-Octaprenyl-4-hydroxybenzoate + H+ → 2-Octaprenylphenol + CO2 in the cytosol. Octaprenyl-hydroxybenzoate decarboxylase (EC 4.1.1.-), encoded by 887064.3.3026_6.peg.
- 2-Octaprenylphenol + H+ + NADPH + O2 → 2-Octaprenyl-6-hydroxyphenol + H2O + NADP+ in the cytosol. R04987 (EC 1.14.13.-), encoded by 887064.3.4455.peg.
- 2-Octaprenyl-6-hydroxyphenol + S-Adenosyl-L-methionine → 2-Octaprenyl-6-methoxyphenol + S-Adenosyl-L-homocysteine + H+ in the cytosol. 2-octaprenyl-6-hydroxyphenol methylase (EC 2.1.1.222, 2.1.1.64), encoded by 887064.3.1188_11.peg or 887064.3.1188_11.peg or 887064.3.442_11.peg or 887064.3.442_11.peg.
- 2-Octaprenyl-6-methoxyphenol + O2 → 2-Octaprenyl-6-methoxy-1,4-benzoquinone + H2O in the cytosol. 2-octaprenyl-6-methoxyphenol hydroxylase (EC 1.14.13.-), encoded by 887064.3.4456.peg.
- 2-Octaprenyl-6-methoxyphenol + 2 ATP + 3 H2O + NAD+ → 2-Octaprenyl-6-methoxy-1,4-benzoquinol + 2 ADP + 3 H+ + NADH + 2 phosphate in the cytosol. 2-octaprenyl-6-methoxyphenol hydroxylase (anaerobic) (EC 1.14.13.-), no gene assigned.
- 2-Octaprenyl-6-methoxy-1,4-benzoquinol + S-Adenosyl-L-methionine → 2-Octaprenyl-3-methyl-6-methoxy- 1,4-benzoquinol + S-Adenosyl-L-homocysteine + H+ in the cytosol. 2-Octaprenyl-6-methoxy-benzoquinol methylase (EC 2.1.1.201), no gene assigned.
- 2-Octaprenyl-3-methyl-6-methoxy- 1,4-benzoquinol + 2 ATP + 3 H2O + NAD+ → 2-Octaprenyl-3-methyl-5-hydroxy-6-methoxy-1,4-benzoquinol + 2 ADP + 3 H+ + NADH + 2 phosphate in the cytosol. 2-Octaprenyl-3-methyl-6-methoxy-1,4-benzoquinol hydroxylase (anaerobic) (EC 1.14.13.-), no gene assigned.
- 2-Octaprenyl-3-methyl-5-hydroxy-6-methoxy-1,4-benzoquinol + S-Adenosyl-L-methionine → S-Adenosyl-L-homocysteine + H+ + Ubiquinol-8 in the cytosol. 3-Dimethylubiquinonol 3-methyltransferase (EC 2.1.1.64), no gene assigned.
- 2-Octaprenylphenol + 2 ATP + 3 H2O + NAD+ → 2-Octaprenyl-6-hydroxyphenol + 2 ADP + 3 H+ + NADH + 2 phosphate in the cytosol. 2-Octaprenylphenol hydroxylase (anaerobic), no gene assigned.
- chorismate ⇌ Isochorismate in the cytosol. isochorismate synthase (EC 5.4.99.6), encoded by 887064.3.1153.peg.
- 2-Oxoglutarate + H+ + Isochorismate → 2-Succinyl-5-enolpyruvyl-6-hydroxy-3-cyclohexene-1-carboxylate + CO2 in the cytosol. 2-succinyl-5-enolpyruvyl-6-hydroxy-3-cyclohexene-1-carboxylic-acid synthase (EC 2.2.1.9), encoded by 887064.3.1154.peg.
- 2-Succinyl-5-enolpyruvyl-6-hydroxy-3-cyclohexene-1-carboxylate → 2-Succinyl-6-hydroxy-2,4-cyclohexadiene-1-carboxylate + Pyruvate in the cytosol. 2-succinyl-6-hydroxy-2,4-cyclohexadiene-1-carboxylate synthase (EC 4.2.99.20), encoded by 887064.3.1155.peg.
- 2-Succinyl-6-hydroxy-2,4-cyclohexadiene-1-carboxylate → H2O + o-Succinylbenzoate in the cytosol. O-succinylbenzoate-CoA synthase (EC 4.2.1.-), encoded by 887064.3.1157.peg.
- ATP + CoA + o-Succinylbenzoate → AMP + Diphosphate + O-Succinylbenzoyl-CoA in the cytosol. o-succinylbenzoate-CoA ligase (EC 6.2.1.26), encoded by 887064.3.1158.peg.
- H+ + O-Succinylbenzoyl-CoA → 1,4-Dihydroxy-2-naphthoyl-CoA + H2O in the cytosol. 1,4-dihydroxy-2-naphthoyl-CoA synthase, encoded by SEEE3139_RS29650.
- 1,4-Dihydroxy-2-naphthoyl-CoA + H2O → CoA + 1,4-Dihydroxy-2-naphthoate + H+ in the cytosol. 1,4-dihydroxy-2-naphthoyl-CoA hydrolase, encoded by 887064.3.1832.peg.
- 1,4-Dihydroxy-2-naphthoate + all-trans-Octaprenyl diphosphate → 2-Demethylmenaquinone 8 + CO2 + H+ + Diphosphate in the cytosol. 1,4-dihydroxy-2-naphthoate octaprenyltransferase, encoded by 887064.3.3478.peg.
- O-Succinylbenzoyl-CoA → CoA + 1,4-Dihydroxy-2-naphthoate in the cytosol. naphthoate synthase (EC 4.1.3.36), encoded by 887064.3.1156.peg.

Genes: 887064.3.1212_16.peg, 887064.3.4456.peg, 887064.3.3034.peg, 887064.3.3627_1.peg, 887064.3.3478.peg, SEEE3139_RS29650, 887064.3.1188_11.peg, 887064.3.442_11.peg, 887064.3.3628_4.peg, 887064.3.1153.peg, 887064.3.1832.peg, 887064.3.4455.peg, 887064.3.1156.peg, 887064.3.3026_6.peg, 887064.3.1154.peg, 887064.3.1155.peg, 887064.3.1158.peg, 887064.3.1157.peg